Ubiquinone and other terpenoid-quinone biosynthesis in Levilactobacillus koreensis JCM 16448
Subsystem of Lactobacillus koreensis JCM 16448 (Tjmoutinho/Lactobacillus), a genome-scale metabolic model of Levilactobacillus koreensis JCM 16448. It holds 7 reactions and 2 genes.
The model file names no subsystems; reactions are grouped by the subsystem or pathway that their identifiers have in BiGG, VMH, KEGG or MetaCyc, so a group may be only a fragment of its pathway.

reaction | equation | compartment | EC | gene rule | PMID
L-Tyrosine:2-oxoglutarate aminotransferase | 2-Oxoglutarate + L-Tyrosine <=> L-Glutamate + p-hydroxyphenylpyruvate | cytosol | 2.6.1.1, 2.6.1.5, 2.6.1.57 | 1423819_._3_._peg_._1105 or 1423819_._3_._peg_._1195 | -
rxn03397_c | S-Adenosyl-L-methionine + 2-Octaprenyl-6-methoxy-1,4-benzoquinone => S-Adenosyl-homocysteine + H+ + 2-Octaprenyl-3-methyl-6-methoxy-1,4-benzoquinone | cytosol | 2.1.1.201 | - | -
2-Octaprenyl-3-methyl-6-methoxy-1,4-benzoquinone ,NADPH2:oxygen oxidoreductase | NADPH + O2 + H+ + 2-Octaprenyl-3-methyl-6-methoxy-1,4-benzoquinone => H2O + NADP + 2-Octaprenyl-3-methyl-5-hydroxy-6-methoxy-1,4-benzoquinone | cytosol | 1.14.13.- | - | -
3-demethylubiquinone-9 3-o-methyltransferase | S-Adenosyl-L-methionine + 2-Octaprenyl-3-methyl-5-hydroxy-6-methoxy-1,4-benzoquinone => S-Adenosyl-homocysteine + H+ + Ubiquinone-8 | cytosol | 2.1.1.64 | - | -
all-trans-octaprenyl-diphosphate:4-hydroxybenzoate 3-octaprenyltransferase | 4-Hydroxybenzoate + Farnesylfarnesylgeraniol => PPi + H+ + 3-Octaprenyl-4-hydroxybenzoate | cytosol | 2.5.1.-, 2.5.1.39 | - | -
3-octaprenyl-4-hydroxybenzoate carboxy-lyase | H+ + 3-Octaprenyl-4-hydroxybenzoate => CO2 + 2-Octaprenylphenol | cytosol | 4.1.1.- | - | -
S-adenosyl-L-methionine:3-(all-trans-octaprenyl)benzene-1,2-diol 2-O-methyltransferase | S-Adenosyl-L-methionine + 2-Octaprenyl-6-hydroxyphenol => S-Adenosyl-homocysteine + H+ + 2-Octaprenyl-6-methoxyphenol | cytosol | 2.1.1.222 | - | -